SRR9220014.asm1 (Gibbons-Lab/2021_microbiome_course_data): Metabolite Repair
Organism: an organism or community that the file does not name
8 reactions and 2 genes.
The model file names no subsystems; reactions are grouped by the subsystem or pathway that their identifiers have in BiGG, VMH, KEGG or MetaCyc, so a group may be only a fragment of its pathway.

reaction | equation | compartment | EC | gene rule | PMID
NADHHR: NADH hydratase | H2O + NADH -> (R)-NADHX | cytosol | - | k141_629_192 (can also be spontaneous) | -
NADHXE: NADHX epimerase | Adenosine 5'-(3-{5-[(2S)-5-carbamoyl-2-hydroxy-3,4-dihydropyridin-1-yl]-5-deoxy-?-D-ribofuranosyl} dihydrogen diphosphate) <-> (R)-NADHX | cytosol | - | k141_850_161 | -
NADHHS: NADH hydratase | H2O + NADH -> Adenosine 5'-(3-{5-[(2S)-5-carbamoyl-2-hydroxy-3,4-dihydropyridin-1-yl]-5-deoxy-?-D-ribofuranosyl} dihydrogen diphosphate) | cytosol | - | k141_629_192 (can also be spontaneous) | -
NADHXD: NADHX dehydratase | ADP + Adenosine 5'-(3-{5-[(2S)-5-carbamoyl-2-hydroxy-3,4-dihydropyridin-1-yl]-5-deoxy-?-D-ribofuranosyl} dihydrogen diphosphate) -> AMP + H+ + NADH + Phosphate | cytosol | - | k141_850_161 | -
NADPHHR: NADPH hydratase | H2O + NADPH -> (R)-NADPHX | cytosol | - | k141_629_192 (can also be spontaneous) | -
NADPHXE: NADPHX epimerase | (R)-NADPHX <-> (S)-NADPHX | cytosol | - | k141_850_161 | -
NADPHXD: NADPHX dehydratase | ADP + (S)-NADPHX -> AMP + H+ + NADPH + Phosphate | cytosol | - | k141_850_161 | -
NADPHHS: NADPH hydratase | H2O + NADPH -> (S)-NADPHX | cytosol | - | k141_629_192 (can also be spontaneous) | -

Genes: k141_629_192, k141_850_161